AGORA 1.03 Actinobacillus pleuropneumoniae L20: Folate metabolism
Organism: Actinobacillus pleuropneumoniae L20
30 reactions and 21 genes.

1. 4-amino-4-deoxychorismate synthase, EC 2.6.1.85
   chorismate + L-glutamine → 4-amino-4-deoxychorismate + L-glutamate(1-)  (cytosol)
   Genes: 416269.5.peg.1082 or 416269.5.peg.1084

2. 4-aminobenzoate synthase, EC 4.1.3.38
   4-amino-4-deoxychorismate → 4-Aminobenzoate + H+ + pyruvate  (cytosol)
   Genes: 416269.5.peg.1082 or 416269.5.peg.1084

3. dihydropteroate synthase
   2-Amino-4-hydroxy-6-hydroxymethyl-7,8-dihydropteridine + 4-Aminobenzoate → Dihydropteroate + H2O  (cytosol)
   Genes: g.1403.peg.1238

4. dihydrofolate synthase, EC 6.3.2.12, 6.3.2.17
   ATP + Dihydropteroate + L-glutamate(1-) → ADP + 7,8-Dihydrofolate + H+ + phosphate  (cytosol)
   Genes: 416269.5.peg.605

5. dihydrofolate reductase
   7,8-Dihydrofolate + NADP+ ⇌ Folate + NADPH  (cytosol)
   Genes: g.1403.peg.2082

6. Dihydrofolate Reductase, EC 1.5.1.3
   7,8-Dihydrofolate + H+ + NADPH ⇌ NADP+ + 5,6,7,8-Tetrahydrofolate  (cytosol)
   Genes: 416269.5.peg.848

7. Folylpolyglutamate Synthetase
   ATP + 4 L-glutamate(1-) + 5,6,7,8-Tetrahydrofolate → pentaglutamyl folate (THF) + ADP + 3 H2O + H+ + phosphate  (cytosol)
   Genes: 416269.5.peg.605

8. TetrahydrofolateL-glutamate gamma-ligase (ADP-forming), EC 6.3.2.17
   ATP + L-glutamate(1-) + 5,6,7,8-Tetrahydrofolate → ADP + H+ + phosphate + Tetrahydrofolyl-[Glu](2)  (cytosol)
   Genes: (g.1403.peg.1323) and (g.1403.peg.1323)

9. Formate-Tetrahydrofolate Ligase
   ATP + Formate + 5,6,7,8-Tetrahydrofolate → 10-Formyltetrahydrofolate + ADP + phosphate  (cytosol)
   Genes: g.1403.peg.1799

10. Folylpolyglutamate Synthetase (10Fthf)
   10-Formyltetrahydrofolate + ATP + 4 L-glutamate(1-) → 10-formyltetrahydrofolate-[Glu](5) + ADP + 3 H2O + H+ + phosphate  (cytosol)
   Genes: (g.1403.peg.1323) and (g.1403.peg.1323)

11. Methenyltetrahydrofolate Cyclohydrolase, EC 1.5.1.15, 3.5.4.9
   H2O + 5,10-Methenyltetrahydrofolate ⇌ 10-Formyltetrahydrofolate + H+  (cytosol)
   Genes: ((g.1403.peg.1799)) or ((g.1403.peg.2003) and (g.1403.peg.2003))

12. Glutamate formiminotransferase (EC 2.1.2.5) @ Glutamate formyltransferase
   5-Formiminotetrahydrofolate + L-glutamate(1-) ⇌ N-Formimidoyl-L-glutamate + H+ + 5,6,7,8-Tetrahydrofolate  (cytosol)
   Genes: g.1403.peg.193

13. dihydropteroate synthase, EC 2.5.1.15
   4-Aminobenzoate + 6-hydroxymethyl-dihydropterin pyrophosphate → Dihydropteroate + Diphosphate  (cytosol)
   Genes: 416269.5.peg.1784

14. dihydropteroate synthase, EC 2.5.1.15
   2-Amino-4-hydroxy-6-hydroxymethyl-7,8-dihydropteridine diphosphate + 4-Aminobenzoate → Dihydropteroate + Diphosphate  (cytosol)
   Genes: g.1403.peg.1238

15. alkaline phosphatase (Dihydroneopterin), EC 3.1.3.1
   7,8-dihydroneopterin 3-triphosphate(4-) + 3 H2O → Dihydroneopterin + 2 H+ + 3 phosphate  (cytosol)
   Genes: g.1403.peg.1211 or g.1403.peg.1628

16. dihydroneopterin aldolase
   Dihydroneopterin → 2-Amino-4-hydroxy-6-hydroxymethyl-7,8-dihydropteridine + glycolaldehyde  (cytosol)
   Genes: g.1403.peg.948

17. 2-amino-4-hydroxy-6-hydroxymethyldihydropteridine diphosphokinase
   2-Amino-4-hydroxy-6-hydroxymethyl-7,8-dihydropteridine + ATP → 2-Amino-4-hydroxy-6-hydroxymethyl-7,8-dihydropteridine diphosphate + AMP + H+  (cytosol)
   Genes: g.1403.peg.342

18. dihydroneopterin aldolase
   Dihydroneopterin → 6-hydroxymethyl dihydropterin + glycolaldehyde  (cytosol)
   Genes: 416269.5.peg.1274

19. 6-hydroxymethyl-dihydropterin pyrophosphokinase, EC 2.7.6.3
   6-hydroxymethyl dihydropterin + ATP → 6-hydroxymethyl-dihydropterin pyrophosphate + AMP + H+  (cytosol)
   Genes: 416269.5.peg.175

20. Meso-diaminopimelate D-dehydrogenase
   meso-2,6-Diaminoheptanedioate + H2O + NADP+ ⇌ H+ + L-2-Amino-6-oxopimelate + NADPH + Ammonium  (cytosol)

21. Dihydroneopterin triphosphate pyrophosphatase, EC 3.6.1.67
   7,8-dihydroneopterin 3-triphosphate(4-) + H2O → Dihydroneopterin monophosphate + H+ + Diphosphate  (cytosol)
   Genes: g.1403.peg.696

22. 5-Formethyltetrahydrofolate Cyclo-Ligase, EC 6.3.3.2
   5-formyltetrahydrofolate(2-) + ATP → ADP + 5,10-Methenyltetrahydrofolate + phosphate  (cytosol)
   Genes: g.1403.peg.624

23. Methylenetetrahydrofolate Dehydrogenase (NADP), EC 1.5.1.5
   5,10-Methylenetetrahydrofolate + NADP+ ⇌ 5,10-Methenyltetrahydrofolate + NADPH  (cytosol)
   Genes: (g.1403.peg.2003) and (g.1403.peg.2003)

24. Methylenetetrahydrofolate Dehydrogenase (NAD), EC 1.5.1.15
   5,10-Methylenetetrahydrofolate + NAD+ ⇌ 5,10-Methenyltetrahydrofolate + NADH  (cytosol)

25. methylenetetrahydrofolate reductase NADPH2
   5-Methyltetrahydrofolate + NADP+ ⇌ 2 H+ + 5,10-Methylenetetrahydrofolate + NADPH  (cytosol)
   Genes: g.1403.peg.2033

26. 5-Methyltetrahydrofolate:NAD+ Oxidoreductase / Ec:1.5.1.20
   5-Methyltetrahydrofolate + NAD+ ⇌ 2 H+ + 5,10-Methylenetetrahydrofolate + NADH  (cytosol)
   Genes: g.1403.peg.2033

27. GTP 7, 8-8, 9-Dihydrolase, EC 3.5.4.16
   GTP + H2O → Formamidopyrimidine nucleoside triphosphate  (cytosol)
   Genes: g.1403.peg.2114

28. Formamidopyrimidine Nucleoside Triphosphate 7, 8-8, 9-Dihydrolase, EC 3.5.4.16
   Formamidopyrimidine nucleoside triphosphate + H2O → 2,5-Diaminopyrimidine nucleoside triphosphate + Formate + H+  (cytosol)
   Genes: g.1403.peg.2114

29. GTP 7, 8-8, 9-Dihydrolase, EC 3.5.4.16
   2,5-Diaminopyrimidine nucleoside triphosphate → 2,5-Diamino-6-(5-triphosphoryl-3,4-trihydroxy-2-oxopentyl)- amino-4-oxopyrimidine  (cytosol)
   Genes: g.1403.peg.2114

30. 2-Amino-4-Hydroxy-6- (Erythro-1, 2, 3-Trihydroxypropyl) Dihydropteridine Triphosphate 7, 8-8, 9-Dihydrolase, EC 3.5.4.16
   7,8-dihydroneopterin 3-triphosphate(4-) + H2O → 2,5-Diamino-6-(5-triphosphoryl-3,4-trihydroxy-2-oxopentyl)- amino-4-oxopyrimidine  (cytosol)
   Genes: g.1403.peg.2114

Genes: 416269.5.peg.1082, 416269.5.peg.1084, g.1403.peg.1211, g.1403.peg.1628, g.1403.peg.2082, 416269.5.peg.848, 416269.5.peg.605, g.1403.peg.948, 416269.5.peg.1274, g.1403.peg.1238, 416269.5.peg.1784, g.1403.peg.696, g.1403.peg.1323, g.1403.peg.624, g.1403.peg.1799, g.1403.peg.193, g.1403.peg.342, 416269.5.peg.175, g.1403.peg.2033, g.1403.peg.2003, g.1403.peg.2114